beta-Alanine metabolism in Acidithiobacillus ferrivorans SS3
Subsystem of KBase model GCF_000214095.2, a genome-scale metabolic model of Acidithiobacillus ferrivorans SS3. It holds 3 reactions and 3 genes.
The model file names no subsystems; reactions are grouped by the subsystem or pathway that their identifiers have in BiGG, VMH, KEGG or MetaCyc, so a group may be only a fragment of its pathway.

reaction | equation | compartment | EC | gene rule | PMID
3-Hydroxypropionyl-CoA hydro-lyase | 3-Hydroxypropanoyl-CoA <-> H2O + Acrylyl-CoA | cytosol | 4.2.1.116, 4.2.1.17 | ACIFE_RS07610 | -
L-aspartate 1-carboxy-lyase (beta-alanine-forming) | L-Aspartate + H+ -> CO2 + beta-Alanine | cytosol | 4.1.1.11, 4.1.1.15 | ACIFE_RS14870 | -
(R)-Pantoate:beta-alanine ligase (AMP-forming) | ATP + beta-Alanine + Pantoate -> PPi + AMP + 2 H+ + PAN | cytosol | 6.3.2.1 | ACIFE_RS09825 | -

Genes: ACIFE_RS07610, ACIFE_RS14870, ACIFE_RS09825